One subsystem of 1163739.3 (emmamglass/PATHGENN), a genome-scale metabolic model of Helicobacter pylori Shi417: 16 reactions and 20 genes.
The model file names no subsystems; reactions are grouped by the subsystem or pathway that their identifiers have in BiGG, VMH, KEGG or MetaCyc, so a group may be only a fragment of its pathway.
The model names genes by KEGG entries, such as hhq:HPSH169_07675. These are probably homologs, not this organism's own genes.

1. D-fructose 1,6-diphosphatase, EC 3.1.3.11
   1,6-di-O-phosphonato-beta-D-fructofuranose + H2O <=> 6-O-phosphonato-beta-D-fructofuranose + Phosphate  (cytosol)
   Genes: hhq:HPSH169_07675

2. RXN-6182, EC 5.3.1.9
   6-O-phosphonato-alpha-D-glucopyranose <=> 6-O-phosphonato-beta-D-fructofuranose  (cytosol)
   Genes: hhr:HPSH417_05710

3. Phosphoglucomutase, EC 5.4.2.2, 5.4.2.5
   Glucose-1-phosphate <=> D-glucose-6-phosphate  (cytosol)
   Genes: stur:STURON_00823 or hhr:HPSH417_06265

4. Glucose-6-Phosphate Isomerase, EC 5.1.3.15, 5.3.1.9
   D-glucose-6-phosphate <=> beta-D-Glucose 6-phosphate  (cytosol)
   Genes: hhr:HPSH417_05710

5. Glucokinase, EC 2.7.1.1, 2.7.1.2
   beta-D-Glucose + ATP <=> ADP + H+ + beta-D-Glucose 6-phosphate  (cytosol)
   Genes: hps:HPSH_05665

6. Glucose-6-Phosphate Isomerase, EC 5.3.1.9
   beta-D-Glucose 6-phosphate <=> D-fructose-6-phosphate  (cytosol)
   Genes: hhr:HPSH417_05710

7. Acetyl-Coa Synthetase, EC 6.2.1.1
   ATP + CoA + Acetate => Acetyl-CoA + PPi + AMP + H+  (cytosol)
   Genes: lok:Loa_02491

8. pyruvate synthase, EC 1.2.7.-, 1.2.7.1
   CoA + Pyruvate + 2 Oxidizedferredoxin <=> CO2 + Acetyl-CoA + H+ + 2 Reducedferredoxin  (cytosol)
   Genes: hhp:HPSH112_05500 or hps:HPSH_05700 or hhp:HPSH112_04070 or hhr:HPSH417_05245 or hhr:HPSH417_02840 or hhr:HPSH417_05235

9. 2-Phospho-D-glycerate 2,3-phosphomutase, EC 5.4.2.1, 5.4.2.11, 5.4.2.12
   3-Phosphoglycerate <=> 2-Phospho-D-glycerate  (cytosol)
   Genes: hhr:HPSH417_04740

10. 14-3-2-protein, EC 4.2.1.11
   2-Phospho-D-glycerate <=> H2O + Phosphoenolpyruvate  (cytosol)
   Genes: hhr:HPSH417_00760

11. 3-PGK, EC 2.7.2.3
   ATP + 3-Phosphoglycerate <=> ADP + 1,3-Bisphospho-D-glycerate  (cytosol)
   Genes: hhq:HPSH169_06685

12. 3-phosphoglyceraldehyde dehydrogenase, EC 1.2.1.12, 1.2.1.59
   NAD + Phosphate + Glyceraldehyde3-phosphate <=> 1,3-Bisphospho-D-glycerate + NADH + H+  (cytosol)
   Genes: hhr:HPSH417_04470 or hhr:HPSH417_06615

13. 1,6-Diphosphofructose aldolase, EC 4.1.2.13
   1,6-di-O-phosphonato-beta-D-fructofuranose <=> Glycerone-phosphate + Glyceraldehyde3-phosphate  (cytosol)
   Genes: hhq:HPSH169_00855

14. Triosephosphate Isomerase, EC 5.3.1.1
   Glyceraldehyde3-phosphate <=> Glycerone-phosphate  (cytosol)
   Genes: hhr:HPSH417_00970

15. ALCOHOL-DEHYDROG-RXN, EC 1.1.1.1, 1.1.1.71
   Ethanol + NAD <=> NADH + H+ + Acetaldehyde  (cytosol)
   Genes: hya:HY04AAS1_1631

16. ATP:alpha-D-glucose 6-phosphotransferase, EC 2.7.1.1, 2.7.1.2
   ALPHA-D-GLUCOSE + ATP <=> ADP + H+ + 6-O-phosphonato-alpha-D-glucopyranose  (cytosol)
   Genes: hps:HPSH_05665

Genes: hhq:HPSH169_07675, stur:STURON_00823, hhr:HPSH417_06265, lok:Loa_02491, hhr:HPSH417_00970, hhr:HPSH417_04470, hhr:HPSH417_06615, hhp:HPSH112_05500, hps:HPSH_05700, hhp:HPSH112_04070, hhr:HPSH417_05245, hhr:HPSH417_02840, hhr:HPSH417_05235, hhr:HPSH417_04740, hhq:HPSH169_06685, hhq:HPSH169_00855, hhr:HPSH417_00760, hya:HY04AAS1_1631, hps:HPSH_05665, hhr:HPSH417_05710

Subsystem: Glycolysis / Gluconeogenesis